One subsystem of bin_169 (David-Lee86/min-com-choc), a genome-scale metabolic model of an organism or community that the file does not name: 3 reactions and 3 genes.

1. D-deoxyribose 1,5-phosphomutase
   2-deoxy-α-D-ribose 1-phosphate → 2-deoxy-D-ribose 5-phosphate  (cytosol)
   Genes: bin_169_contig53_245239_246462_-

2. 2-deoxy-D-ribose-5-phosphate acetaldehyde-lyase
   2-deoxy-D-ribose 5-phosphate → D-glyceraldehyde 3-phosphate + acetaldehyde  (cytosol)
   Genes: bin_169_contig53_247969_248862_-

3. acetaldehyde:NAD+ oxidoreductase (CoA-acetylating)
   acetaldehyde + CoA + NAD+ ⇌ acetyl-CoA + NADH + H+  (cytosol)
   Genes: bin_169_contig70_28158_30836_-

Subsystem: 2'-deoxy-alpha-D-ribose 1-phosphate degradation